158787.0 (lanl/friendlyNets): Exchange and demand reactions
Organism: Bifidobacterium scardovii
91 reactions.

Boundary reactions, extracellular space, both ways: L-methionine R-oxide; Pb; L-alanylglycine; ala-L-Thr-L; PPi; H+; ala-L-glu-L; Salicin; Cd2+; LACT; GLUM; D-Fructose; H2O; Urea; Cu2+; L-Leucine; L-Arabinose; D-Mannitol; Cys-Gly; NH3; Ni2+; Maltose; K+; Glycerol; Gly-Met; Phosphate; L-Methionine; Zn2+; ala-L-asp-L; D-Glucose; Sucrose; Dulcose; Gly-Phe; L-Arginine; Xylose; D-Methionine; N-Acetyl-D-glucosamine; Gly-Cys; Ursin; XAN; Gly-Gln; Riboflavin; Amylotriose; Sorbitol; Galactose; D-Mannose; L-Tryptophan; Gly-Tyr; Na+; Mn2+; Co2+; L-Methionine S-oxide; Cl-; Hg2+; Ala-Leu; gly-asp-L; TRHL; gly-pro-L; Mg; Maltohexaose; Gly-Leu; L-Tyrosine; L-Isoleucine; BIOT; gly-glu-L; Ala-Gln; Uracil; met-L-ala-L; L-Valine; gly-asn-L; Thymine; Ala-His; Thiamin; L-Phenylalanine; L-Cystine; Ciliatine; Chitobiose; Ala-Ala; fe3; CO2.
Boundary reactions, cytosol, leaves the system: Biomass; glycogen(n-1); S-Adenosyl-4-methylthio-2-oxobutanoate.
Boundary reactions, extracellular space, enters the system: Folate; Ca2+; 8-Amino-7-oxononanoate; Heme; Dephospho-CoA; Fe2+; 1,2-Diacyl-sn-glycerol dioctadecanoyl.
Boundary reactions, extracellular space, leaves the system: 7-8-Diaminononanoate.